# Ubiquinone and other terpenoid-quinone biosynthesis - Sphingopyxis sp. YF1
KEGG pathway spyf00130
Organism: Sphingopyxis sp. YF1 (Prokaryotes > Bacteria > Alphaproteobacteria > Sphingopyxis)
Genes are placed on KEGG's reference pathway by orthology. The organism may not use every step.
Class: Metabolism > Metabolism of cofactors and vitamins

[Ubiquinone biosynthesis, prokaryotes, chorismate (+ polyprenyl-PP) => ubiquinol (module M00117, partly present)]
1) Chorismate <=> 4-Hydroxybenzoate. Reaction R01302. No gene is listed for this step.
2) 4-Hydroxybenzoate + all-trans-Polyprenyl diphosphate => 4-Hydroxy-3-polyprenylbenzoate. all-trans-Polyprenyl diphosphate + 4-Hydroxybenzoate <=> 4-Hydroxy-3-polyprenylbenzoate + Diphosphate (R05000, EC 2.5.1.39). Catalysed by 4-hydroxybenzoate polyprenyltransferase: EAO27_16985.
3) 4-Hydroxy-3-polyprenylbenzoate => 2-Polyprenylphenol. Reaction R04985. No gene is listed for this step.
4) 2-Polyprenylphenol => 2-Polyprenyl-6-hydroxyphenol. Reaction R08768. No gene is listed for this step.
5) 2-Polyprenyl-6-hydroxyphenol => 2-Polyprenyl-6-methoxyphenol. 2-Polyprenyl-6-hydroxyphenol + S-Adenosyl-L-methionine <=> 2-Polyprenyl-6-methoxyphenol + S-Adenosyl-L-homocysteine (R08769, EC 2.1.1.222). Catalysed by 2-polyprenyl-6-hydroxyphenyl methylase / 3-demethylubiquinone-9 3-methyltransferase: ubiG (EAO27_13005).
6) 2-Polyprenyl-6-methoxyphenol => 2-Methoxy-6-all-trans-polyprenyl-1,4-benzoquinol. 2-Polyprenyl-6-methoxyphenol + Oxygen <=> 2-Methoxy-6-all-trans-polyprenyl-1,4-benzoquinol + H2O (R12658, EC 1.14.13.-). Catalysed by 2-octaprenyl-6-methoxyphenol hydroxylase: EAO27_20150.
7) 2-Methoxy-6-all-trans-polyprenyl-1,4-benzoquinol => 5-Methoxy-2-methyl-3-(all-trans-polyprenyl)benzene-1,4-diol. S-Adenosyl-L-methionine + 2-Methoxy-6-all-trans-polyprenyl-1,4-benzoquinol <=> S-Adenosyl-L-homocysteine + 5-Methoxy-2-methyl-3-(all-trans-polyprenyl)benzene-1,4-diol (R09737, EC 2.1.1.201). Catalysed by demethylmenaquinone methyltransferase / 2-methoxy-6-polyprenyl-1,4-benzoquinol methylase: EAO27_20580.
8) 5-Methoxy-2-methyl-3-(all-trans-polyprenyl)benzene-1,4-diol => 3-Demethylubiquinol. 5-Methoxy-2-methyl-3-(all-trans-polyprenyl)benzene-1,4-diol + Reduced acceptor + Oxygen <=> 3-Demethylubiquinol + Acceptor + H2O (R12067, EC 1.14.99.60). Catalysed by 3-demethoxyubiquinol 3-hydroxylase: EAO27_14995.
9) 3-Demethylubiquinol => Ubiquinol. S-Adenosyl-L-methionine + 3-Demethylubiquinol <=> S-Adenosyl-L-homocysteine + Ubiquinol (R12657, EC 2.1.1.64). Catalysed by 2-polyprenyl-6-hydroxyphenyl methylase / 3-demethylubiquinone-9 3-methyltransferase: ubiG.

[Further reactions]
Demethylmenaquinol => Menaquinol. Demethylmenaquinol + S-Adenosyl-L-methionine <=> Menaquinol + S-Adenosyl-L-homocysteine (R09736, EC 2.1.1.163). Catalysed by demethylmenaquinone methyltransferase / 2-methoxy-6-polyprenyl-1,4-benzoquinol methylase: EAO27_20580.
Phylloquinone => Phylloquinol. Phylloquinone + NADH + H+ <=> Phylloquinol + NAD+ (R03816, EC 1.6.5.2). Catalysed by NAD(P)H dehydrogenase (quinone): EAO27_02050.
Links 2-Polyprenyl-3-methyl-6-methoxy-1,4-benzoquinone and 2-Polyprenyl-3-methyl-5-hydroxy-6-methoxy-1,4-benzoquinone. 2-Polyprenyl-3-methyl-6-methoxy-1,4-benzoquinone + Reduced acceptor + Oxygen <=> 2-Polyprenyl-3-methyl-5-hydroxy-6-methoxy-1,4-benzoquinone + Acceptor + H2O (R08775, EC 1.14.13.-). Catalysed by 3-demethoxyubiquinol 3-hydroxylase: EAO27_14995.
Menaquinone => Menaquinol. Menaquinone + H+ + NADH <=> Menaquinol + NAD+ (R02964, EC 1.6.5.2). Catalysed by NAD(P)H dehydrogenase (quinone): EAO27_02050.
3-(4-Hydroxyphenyl)pyruvate => Homogentisate. 3-(4-Hydroxyphenyl)pyruvate + Oxygen <=> Homogentisate + CO2 (R02521, EC 1.13.11.27). Catalysed by 4-hydroxyphenylpyruvate dioxygenase: hppD (EAO27_16460).
4-Hydroxybenzoyl-CoA => 4-Hydroxybenzoate. 4-Hydroxybenzoyl-CoA + H2O <=> 4-Hydroxybenzoate + CoA (R01301, EC 3.1.2.23). Catalysed by 4-hydroxybenzoyl-CoA thioesterase: EAO27_13885.
2-Polyprenyl-6-methoxyphenol + Oxygen <=> 2-Polyprenyl-6-methoxy-1,4-benzoquinone + H2O (R08773, EC 1.14.13.-). Catalysed by 2-octaprenyl-6-methoxyphenol hydroxylase: EAO27_20150.
2-Polyprenyl-6-methoxy-1,4-benzoquinone + S-Adenosyl-L-methionine <=> 2-Polyprenyl-3-methyl-6-methoxy-1,4-benzoquinone + S-Adenosyl-L-homocysteine (R08774). Catalysed by demethylmenaquinone methyltransferase / 2-methoxy-6-polyprenyl-1,4-benzoquinol methylase: EAO27_20580.
